Aminoacyl-tRNA biosynthesis - Leuconostoc mesenteroides subsp. mesenteroides J18
KEGG pathway lmm00970
Organism: Leuconostoc mesenteroides subsp. mesenteroides J18 (Prokaryotes > Bacteria > Bacilli > Leuconostoc)
The steps and any description are KEGG's general ones. This genome's genes are matched to them by orthology.
Class: Genetic Information Processing > Translation

Reactions:
  L-Tyrosine => L-Tyrosyl-tRNA(Tyr). ATP + L-Tyrosine + tRNA(Tyr) <=> AMP + Diphosphate + L-Tyrosyl-tRNA(Tyr) (R02918, EC 6.1.1.1). Catalysed by tyrosyl-tRNA synthetase: MI1_08985.
  L-Alanine => L-Alanyl-tRNA. ATP + L-Alanine + tRNA(Ala) <=> AMP + Diphosphate + L-Alanyl-tRNA (R03038, EC 6.1.1.7). Catalysed by alanyl-tRNA synthetase: alaS (MI1_02490).
  L-Arginine => L-Arginyl-tRNA(Arg). ATP + L-Arginine + tRNA(Arg) <=> AMP + Diphosphate + L-Arginyl-tRNA(Arg) (R03646, EC 6.1.1.19). Catalysed by arginyl-tRNA synthetase: MI1_05395.
  L-Asparagine => L-Asparaginyl-tRNA(Asn). ATP + L-Asparagine + tRNA(Asn) <=> AMP + Diphosphate + L-Asparaginyl-tRNA(Asn) (R03648, EC 6.1.1.22). Catalysed by asparaginyl-tRNA synthetase: asnC (MI1_06065).
  L-Asparaginyl-tRNA(Asn) => L-Aspartyl-tRNA(Asn). L-Asparaginyl-tRNA(Asn) + L-Glutamate + Orthophosphate + ADP <=> L-Aspartyl-tRNA(Asn) + L-Glutamine + ATP + H2O (R04212, EC 6.3.5.6). Catalysed by aspartyl-tRNA(Asn)/glutamyl-tRNA(Gln) amidotransferase subunit A: gatA (MI1_07095); aspartyl-tRNA(Asn)/glutamyl-tRNA(Gln) amidotransferase subunit B: MI1_07090; aspartyl-tRNA(Asn)/glutamyl-tRNA(Gln) amidotransferase subunit C: MI1_07100.
  L-Cysteine => L-Cysteinyl-tRNA(Cys). ATP + L-Cysteine + tRNA(Cys) <=> AMP + Diphosphate + L-Cysteinyl-tRNA(Cys) (R03650, EC 6.1.1.16). Catalysed by cysteinyl-tRNA synthetase: MI1_00675.
  L-Glutamate => L-Glutamyl-tRNA(Gln). ATP + L-Glutamate + tRNA(Gln) <=> AMP + Diphosphate + L-Glutamyl-tRNA(Gln) (R03651, EC 6.1.1.24). Catalysed by nondiscriminating glutamyl-tRNA synthetase: MI1_00670.
  Glutaminyl-tRNA => L-Glutamyl-tRNA(Gln). Glutaminyl-tRNA + L-Glutamate + Orthophosphate + ADP <=> L-Glutamyl-tRNA(Gln) + L-Glutamine + ATP + H2O (R03905, EC 6.3.5.7). Catalysed by aspartyl-tRNA(Asn)/glutamyl-tRNA(Gln) amidotransferase subunit A: gatA; aspartyl-tRNA(Asn)/glutamyl-tRNA(Gln) amidotransferase subunit B: MI1_07090; aspartyl-tRNA(Asn)/glutamyl-tRNA(Gln) amidotransferase subunit C: MI1_07100.
  Glycine => Glycyl-tRNA(Gly). ATP + Glycine + tRNA(Gly) <=> AMP + Diphosphate + Glycyl-tRNA(Gly) (R03654, EC 6.1.1.14). Catalysed by glycyl-tRNA synthetase alpha chain: glyQ (MI1_05290); glycyl-tRNA synthetase beta chain: MI1_05285.
  L-Histidine => L-Histidyl-tRNA(His). ATP + L-Histidine + tRNA(His) <=> AMP + Diphosphate + L-Histidyl-tRNA(His) (R03655, EC 6.1.1.21). Catalysed by histidyl-tRNA synthetase: MI1_05735.
  L-Isoleucine => L-Isoleucyl-tRNA(Ile). ATP + L-Isoleucine + tRNA(Ile) <=> AMP + Diphosphate + L-Isoleucyl-tRNA(Ile) (R03656, EC 6.1.1.5). Catalysed by isoleucyl-tRNA synthetase: ileS (MI1_06600).
  L-Leucine => L-Leucyl-tRNA. ATP + L-Leucine + tRNA(Leu) <=> AMP + Diphosphate + L-Leucyl-tRNA (R03657, EC 6.1.1.4). Catalysed by leucyl-tRNA synthetase: MI1_02875.
  L-Lysine => L-Lysyl-tRNA. ATP + L-Lysine + tRNA(Lys) <=> AMP + Diphosphate + L-Lysyl-tRNA (R03658, EC 6.1.1.6). Catalysed by lysyl-tRNA synthetase, class II: MI1_01765.
  L-Methionine => L-Methionyl-tRNA. ATP + L-Methionine + tRNA(Met) <=> AMP + Diphosphate + L-Methionyl-tRNA (R03659, EC 6.1.1.10). Catalysed by methionyl-tRNA synthetase: MI1_01245.
  L-Methionyl-tRNA + 10-Formyltetrahydrofolate <=> Tetrahydrofolate + N-Formylmethionyl-tRNA (R03940, EC 2.1.2.9). Catalysed by methionyl-tRNA formyltransferase: MI1_06735.
  L-Phenylalanine => L-Phenylalanyl-tRNA(Phe). ATP + L-Phenylalanine + tRNA(Phe) <=> AMP + Diphosphate + L-Phenylalanyl-tRNA(Phe) (R03660, EC 6.1.1.20). Catalysed by phenylalanyl-tRNA synthetase alpha chain: pheS (MI1_01955); phenylalanyl-tRNA synthetase beta chain: MI1_01960.
  L-Proline => L-Prolyl-tRNA(Pro). ATP + L-Proline + tRNA(Pro) <=> AMP + Diphosphate + L-Prolyl-tRNA(Pro) (R03661, EC 6.1.1.15). Catalysed by prolyl-tRNA synthetase: MI1_03130.
  L-Serine => L-Seryl-tRNA(Ser). ATP + L-Serine + tRNA(Ser) <=> AMP + Diphosphate + L-Seryl-tRNA(Ser) (R03662, EC 6.1.1.11). Catalysed by seryl-tRNA synthetase: MI1_00685.
  L-Threonine => L-Threonyl-tRNA(Thr). ATP + L-Threonine + tRNA(Thr) <=> AMP + Diphosphate + L-Threonyl-tRNA(Thr) (R03663, EC 6.1.1.3). Catalysed by threonyl-tRNA synthetase: MI1_03000.
  L-Tryptophan => L-Tryptophanyl-tRNA(Trp). ATP + L-Tryptophan + tRNA(Trp) <=> AMP + Diphosphate + L-Tryptophanyl-tRNA(Trp) (R03664, EC 6.1.1.2). Catalysed by tryptophanyl-tRNA synthetase: MI1_08040.
  L-Valine => L-Valyl-tRNA(Val). ATP + L-Valine + tRNA(Val) <=> AMP + Diphosphate + L-Valyl-tRNA(Val) (R03665, EC 6.1.1.9). Catalysed by valyl-tRNA synthetase: valS (MI1_01355).
  L-Aspartate => L-Aspartyl-tRNA(Asp). tRNA(Asp) + L-Aspartate + ATP <=> L-Aspartyl-tRNA(Asp) + Diphosphate + AMP (R05577, EC 6.1.1.12). Catalysed by aspartyl-tRNA synthetase: aspS (MI1_05730).
  L-Glutamate => L-Glutamyl-tRNA(Glu). tRNA(Glu) + L-Glutamate + ATP <=> L-Glutamyl-tRNA(Glu) + Diphosphate + AMP (R05578, EC 6.1.1.24). Catalysed by nondiscriminating glutamyl-tRNA synthetase: MI1_00670.
  L-Serine => L-Seryl-tRNA(Sec). ATP + L-Serine + tRNA(Sec) <=> AMP + Diphosphate + L-Seryl-tRNA(Sec) (R08218, EC 6.1.1.11). Catalysed by seryl-tRNA synthetase: MI1_00685.

Other genes on the map:
  MI1_10075: tRNA-Ala [K14218]
  MI1_10125: tRNA-Ala [K14218]
  MI1_10500: tRNA-Ala [K14218]
  MI1_10615: tRNA-Ala [K14218]
  MI1_10190: tRNA-Arg [K14219]
  MI1_10330: tRNA-Arg [K14219]
  MI1_10460: tRNA-Arg [K14219]
  MI1_10575: tRNA-Arg [K14219]
  MI1_10140: tRNA-Asn [K14220]
  MI1_10370: tRNA-Asn [K14220]
  MI1_10375: tRNA-Asn [K14220]
  MI1_10525: tRNA-Asn [K14220]
  MI1_10100: tRNA-Asp [K14221]
  MI1_10430: tRNA-Asp [K14221]
  MI1_10545: tRNA-Asp [K14221]
  MI1_10335: tRNA-Cys [K14222]
  MI1_10045: tRNA-Gln [K14223]
  MI1_10345: tRNA-Gln [K14223]
  MI1_10405: tRNA-Gln [K14223]
  MI1_10055: tRNA-Glu [K14224]
  MI1_10205: tRNA-Glu [K14224]
  MI1_10320: tRNA-Glu [K14224]
  MI1_10360: tRNA-Glu [K14224]
  MI1_10380: tRNA-Glu [K14224]
  MI1_10420: tRNA-Gly [K14225]
  MI1_10470: tRNA-Gly [K14225]
  MI1_10535: tRNA-Gly [K14225]
  MI1_10585: tRNA-Gly [K14225]
  MI1_10110: tRNA-His [K14226]
  MI1_10005: tRNA-Ile [K14227]
  MI1_10415: tRNA-Ile [K14227]
  MI1_10530: tRNA-Ile [K14227]
  MI1_10060: tRNA-Leu [K14228]
  MI1_10115: tRNA-Leu [K14228]
  MI1_10170: tRNA-Leu [K14228]
  MI1_10385: tRNA-Leu [K14228]
  MI1_10400: tRNA-Leu [K14228]
  MI1_10465: tRNA-Leu [K14228]
  MI1_10580: tRNA-Leu [K14228]
  MI1_10340: tRNA-Lys [K14229]
  MI1_10390: tRNA-Lys [K14229]
  MI1_10510: tRNA-Lys [K14229]
  MI1_10310: tRNA-Met [K14230]
  MI1_10435: tRNA-Met [K14230]
  MI1_10445: tRNA-Met [K14230]
  MI1_10450: tRNA-Met [K14230]
  MI1_10550: tRNA-Met [K14230]
  MI1_10560: tRNA-Met [K14230]
  MI1_10565: tRNA-Met [K14230]
  MI1_10425: tRNA-Phe [K14231]
  MI1_10540: tRNA-Phe [K14231]
  MI1_10455: tRNA-Pro [K14232]
  MI1_10570: tRNA-Pro [K14232]
  MI1_10050: tRNA-Ser [K14233]
  MI1_10090: tRNA-Ser [K14233]
  MI1_10185: tRNA-Ser [K14233]
  MI1_10440: tRNA-Ser [K14233]
  MI1_10485: tRNA-Ser [K14233]
  MI1_10555: tRNA-Ser [K14233]
  MI1_10600: tRNA-Ser [K14233]
  MI1_10065: tRNA-Thr [K14234]
  MI1_10365: tRNA-Thr [K14234]
  MI1_10475: tRNA-Thr [K14234]
  MI1_10590: tRNA-Thr [K14234]
  MI1_10105: tRNA-Trp [K14235]
  MI1_10040: tRNA-Tyr [K14236]
  MI1_10410: tRNA-Tyr [K14236]
  MI1_10095: tRNA-Val [K14237]
  MI1_10480: tRNA-Val [K14237]
  MI1_10595: tRNA-Val [K14237]
